Glutathione metabolism - Moritella sp. 24
KEGG pathway mori00480
Organism: Moritella sp. 24 (Prokaryotes > Bacteria > other Gammaproteobacteria > Alteromonadales)
Derived from the reference map by orthology, which does not show that the pathway is active here.
Only part of this genome's gene assignments is listed here.
Class: Metabolism > Metabolism of other amino acids

Reactions
- NADPH + Glutathione disulfide => NADP+ + Glutathione. 2 Glutathione + NADP+ <=> Glutathione disulfide + NADPH + H+ (R00115, EC 1.8.1.7). Catalysed by glutathione reductase (NADPH): gorA (HWV00_01390).
- Cys-Gly => Glycine + L-Cysteine. Cys-Gly + H2O <=> L-Cysteine + Glycine (R00899, EC 3.4.11.1). Catalysed by leucyl aminopeptidase: pepA (HWV00_18705).
- R-S-Cysteinylglycine => S-Substituted L-cysteine + Glycine. R-S-Cysteinylglycine + H2O <=> S-Substituted L-cysteine + Glycine (R04951, EC 3.4.11.1). Catalysed by leucyl aminopeptidase: pepA.
